Biotin metabolism in Azospirillum sp. 47_25
Subsystem of 1896971.0 (lanl/friendlyNets), a genome-scale metabolic model of Azospirillum sp. 47_25. It holds 4 reactions.
The model file names no subsystems; reactions are grouped by the subsystem or pathway that their identifiers have in BiGG, VMH, KEGG or MetaCyc, so a group may be only a fragment of its pathway.

1. pimelyl-[acyl-carrier protein] methyl ester hydrolase, EC 3.1.1.85
   H2O + O-[S-(6-methoxycarbonylhexanoyl)pantetheine-4'-phosphoryl]-L-serine(1-) residue -> Methanol + 7-Hydroxy-7-oxoheptanoyl-[acyl-carrier protein]  (cytosol)

2. RXN-11484, EC 2.3.1.47
   L-Alanine + H+ + 7-Hydroxy-7-oxoheptanoyl-[acyl-carrier protein] -> CO2 + 8-Amino-7-oxononanoate + ACP  (cytosol)

3. S-Adenosyl-L-methionine:8-amino-7-oxononanoate aminotransferase, EC 2.6.1.62
   8-Amino-7-oxononanoate + S-Adenosyl-L-methionine -> 7-8-Diaminononanoate + S-Adenosyl-4-methylthio-2-oxobutanoate  (cytosol)

4. 7,8-Diaminononanoate:carbon-dioxide cyclo-ligase, EC 6.3.3.3
   ATP + CO2 + 7-8-Diaminononanoate -> ADP + Phosphate + 3 H+ + Dethiobiotin  (cytosol)